One subsystem of Path2Models BMID000000142648, a genome-scale metabolic model of Fibrobacter succinogenes (strain ATCC 19169 / S85): 1 reaction and 1 gene.
The model assigns no subsystems; reactions are grouped by the KEGG pathway of their KEGG reaction, so a group may be only a fragment of its pathway. Arrows are two-way because the pipeline did not curate directions.

- sedoheptulose 7-phosphate(2-) + 1-deoxy-1-imino-D-erythrose 4-phosphate <=> 3-amino-3-deoxy-D-fructose 6-phosphate + D-ribose 5-phosphate in the intracellular. sedoheptulose-7-phosphate:D-glyceraldehyde-3-phosphate glycolaldehydetransferase (EC 2.2.1.-, 2.2.1.1), encoded by FSU_0815.

Subsystem: Biosynthesis of ansamycins